A KEGG organism pathway
Organism: Campylobacter jejuni subsp. jejuni 00-6200 (Prokaryotes > Bacteria > Campylobacterota > Campylobacter)
The steps and any description are KEGG's general ones. This genome's genes are matched to them by orthology.

Reaction sequence 1:
Step 1: D-Fructose 6-phosphate + D-Glyceraldehyde 3-phosphate <=> D-Erythrose 4-phosphate + D-Xylulose 5-phosphate (R01067, EC 2.2.1.1). Catalysed by transketolase: PJ18_08330.
Step 2: D-Erythrose 4-phosphate + D-Fructose 6-phosphate <=> Sedoheptulose 7-phosphate + D-Glyceraldehyde 3-phosphate. Sedoheptulose 7-phosphate + D-Glyceraldehyde 3-phosphate <=> D-Erythrose 4-phosphate + D-Fructose 6-phosphate (R08575, EC 2.2.1.2). Catalysed by transaldolase: PJ18_01350.
Step 3: Sedoheptulose 7-phosphate + D-Glyceraldehyde 3-phosphate <=> D-Ribose 5-phosphate + D-Xylulose 5-phosphate (R01641, EC 2.2.1.1). Catalysed by transketolase: PJ18_08330.
Step 4: D-Xylulose 5-phosphate <=> D-Ribulose 5-phosphate. D-Ribulose 5-phosphate <=> D-Xylulose 5-phosphate (R01529, EC 5.1.3.1). Catalysed by ribulose-phosphate 3-epimerase: PJ18_02220.
Step 5: D-Ribulose 5-phosphate <=> D-Ribose 5-phosphate. D-Ribose 5-phosphate <=> D-Ribulose 5-phosphate (R01056, EC 5.3.1.6). Catalysed by ribose 5-phosphate isomerase B: PJ18_04540.

Reaction sequence 2 (genes listed for only part of it):
Step 1: beta-D-Glucose 6-phosphate => D-Glucono-1,5-lactone 6-phosphate. Reaction R02736 or R10907. No gene is listed for this step.
Step 2: D-Glucono-1,5-lactone 6-phosphate => 6-Phospho-D-gluconate. Reaction R02035. No gene is listed for this step.
Step 3: 6-Phospho-D-gluconate => D-Ribulose 5-phosphate. Reaction R01528 or R10221. No gene is listed for this step.
Step 4: D-Ribulose 5-phosphate <=> D-Xylulose 5-phosphate. Reaction R01529 (PJ18_02220), as in step 4 of reaction sequence 1.
Step 5: From the product of step 3: D-Ribulose 5-phosphate <=> D-Ribose 5-phosphate. Reaction R01056 (PJ18_04540), as in step 5 of reaction sequence 1.
Step 6: D-Ribose 5-phosphate + D-Xylulose 5-phosphate <=> Sedoheptulose 7-phosphate + D-Glyceraldehyde 3-phosphate. Reaction R01641 (PJ18_08330), as in step 3 of reaction sequence 1.
Step 7: Sedoheptulose 7-phosphate + D-Glyceraldehyde 3-phosphate <=> D-Erythrose 4-phosphate + D-Fructose 6-phosphate. Reaction R08575 (PJ18_01350), as in step 2 of reaction sequence 1.
Step 8: D-Erythrose 4-phosphate + D-Xylulose 5-phosphate <=> D-Fructose 6-phosphate + D-Glyceraldehyde 3-phosphate. Reaction R01067 (PJ18_08330), as in step 1 of reaction sequence 1.
Step 9: D-Fructose 6-phosphate <=> alpha-D-Glucose 6-phosphate. alpha-D-Glucose 6-phosphate <=> D-Fructose 6-phosphate (R13199, EC 5.3.1.9). Catalysed by glucose-6-phosphate isomerase: PJ18_07780.
Step 10: alpha-D-Glucose 6-phosphate <=> beta-D-Glucose 6-phosphate (R02739, EC 5.3.1.9). Catalysed by glucose-6-phosphate isomerase: PJ18_07780.

Further reactions:
D-Fructose 1,6-bisphosphate <=> D-Glyceraldehyde 3-phosphate. D-Fructose 1,6-bisphosphate <=> Glycerone phosphate + D-Glyceraldehyde 3-phosphate (R01068, EC 4.1.2.13). Catalysed by fructose-bisphosphate aldolase, class II: PJ18_02985.
D-Ribose 5-phosphate <=> 5-Phospho-alpha-D-ribose 1-diphosphate. ATP + D-Ribose 5-phosphate <=> AMP + 5-Phospho-alpha-D-ribose 1-diphosphate (R01049, EC 2.7.6.1). Catalysed by ribose-phosphate pyrophosphokinase: PJ18_04505.
D-Fructose 1,6-bisphosphate => D-Fructose 6-phosphate. D-Fructose 1,6-bisphosphate + H2O <=> D-Fructose 6-phosphate + Orthophosphate (R00762, EC 3.1.3.11). Catalysed by fructose-1,6-bisphosphatase I: PJ18_04140.
alpha-D-Glucose 6-phosphate <=> beta-D-Fructose 6-phosphate (R02740, EC 5.3.1.9). Catalysed by glucose-6-phosphate isomerase: PJ18_07780.
D-Gluconic acid => 2-Keto-D-gluconic acid. D-Gluconic acid + FAD <=> 2-Keto-D-gluconic acid + FADH2 (R01741, EC 1.1.99.3). Catalysed by gluconate 2-dehydrogenase alpha chain: PJ18_02020; gluconate 2-dehydrogenase gamma chain: PJ18_02015.
alpha-D-Ribose 1-phosphate <=> D-Ribose 5-phosphate (R01057, EC 5.4.2.2). Catalysed by phosphomannomutase / phosphoglucomutase: PJ18_07190.

The pathway described above: Pentose phosphate pathway - Campylobacter jejuni subsp. jejuni 00-6200
KEGG pathway cjw00030
Class: Metabolism > Carbohydrate metabolism

The pentose phosphate pathway is a process of glucose turnover that produces NADPH as reducing equivalents and pentoses as essential parts of nucleotides. There are two different phases in the pathway. One is irreversible oxidative phase in which glucose-6P is converted to ribulose-5P by oxidative decarboxylation, and NADPH is generated. The other is reversible non-oxidative phase in which phosphorylated sugars are interconverted to generate xylulose-5P, ribulose-5P, and ribose-5P. Phosphoribosyl pyrophosphate (PRPP) formed from ribose-5P is an activated compound used in the biosynthesis of histidine and purine/pyrimidine nucleotides. This pathway map also shows the Entner-Doudoroff pathway where 6-P-gluconate is dehydrated and then cleaved into pyruvate and glyceraldehyde-3P.

Modules complete in this genome:
PRPP biosynthesis, ribose-5P => PRPP (M00005)
Pentose phosphate pathway, non-oxidative phase, fructose-6P => ribose-5P (M00007)
